A KEGG organism pathway
Organism: Rhodococcus sp. DK17 (Prokaryotes > Bacteria > Actinomycetota > Rhodococcus)
Genes are placed on KEGG's reference pathway by orthology. The organism may not use every step.
Only part of this genome's gene assignments is listed here.

Reactions
(R)-Methylmalonyl-CoA <=> Succinyl-CoA (R00833, EC 5.4.99.2). Catalysed by methylmalonyl-CoA mutase: mutA (PST05_36610), scpA (PST05_36615).
Hydrogen peroxide => Oxygen. 2 Hydrogen peroxide <=> Oxygen + 2 H2O (R00009, EC 1.11.1.6). Catalysed by catalase: PST05_17480.
Glycine => L-Serine. 5,10-Methylenetetrahydrofolate + Glycine + H2O <=> Tetrahydrofolate + L-Serine (R00945, EC 2.1.2.1). Catalysed by glycine hydroxymethyltransferase: PST05_27205.
Glycine => Ammonia. Glycine + Tetrahydrofolate + NAD+ <=> 5,10-Methylenetetrahydrofolate + Ammonia + CO2 + NADH + H+ (R01221, EC 1.4.1.27). Catalysed by dihydrolipoyl dehydrogenase: lpdA (PST05_10895), lpdA (PST05_15145), lpdA (PST05_16995), lpdA (PST05_17285), lpdA (PST05_26915); glycine cleavage system T protein (aminomethyltransferase): gcvT (PST05_05905), gcvT (PST05_15160).
Acetyl-CoA + Oxaloacetate <=> Citrate. Citrate + CoA <=> Acetyl-CoA + H2O + Oxaloacetate (R00351, EC 2.3.3.1). Catalysed by citrate synthase: PST05_25485.
Isocitrate => Glyoxylate. Isocitrate <=> Succinate + Glyoxylate (R00479, EC 4.1.3.1). Catalysed by isocitrate/methylisocitrate lyase: aceA (PST05_10805).
Glyoxylate => 2-Hydroxy-3-oxopropanoate. 2 Glyoxylate <=> 2-Hydroxy-3-oxopropanoate + CO2 (R00013, EC 4.1.1.47). Catalysed by tartronate-semialdehyde synthase: gcl (PST05_13055), gcl (PST05_16475).
Hydroxypyruvate <=> 2-Hydroxy-3-oxopropanoate (R01394, EC 5.3.1.22). Catalysed by hydroxypyruvate isomerase: PST05_26850.
Acetate => Acetyl-CoA. ATP + Acetate + CoA <=> AMP + Diphosphate + Acetyl-CoA (R00235, EC 6.2.1.1). Catalysed by acetyl-CoA synthetase: acs (PST05_22100).
N-Formylderivatives => Formate. Formamide + H2O <=> Formate + Ammonia (R00524, EC 3.5.1.49). Catalysed by formamidase: fmdA (PST05_10815).
N-Formylderivatives => Formate. 10-Formyltetrahydrofolate + H2O <=> Formate + Tetrahydrofolate (R00944, EC 3.5.1.10). Catalysed by formyltetrahydrofolate deformylase: purU (PST05_09260), purU (PST05_10675).

The pathway described above: Glyoxylate and dicarboxylate metabolism - Rhodococcus sp. DK17
KEGG pathway rhdk00630
Class: Metabolism > Carbohydrate metabolism

Modules complete in this genome
Glyoxylate cycle (M00012)
